Organism: Mus musculus
Category: Metabolite Pathway / Metabolic
Propagated by homology from SMP0037806

Description
A triglyceride (TG, triacylglycerol, TAG, or triacylglyceride) is an ester derived from glycerol and three fatty acids. Triglycerides are the main constituents of body fat in humans and other animals, as well as vegetable fat. They are also present in the blood to enable the bidirectional transference of adipose fat and blood glucose from the liver, and are a major component of human skin oils (Wikipedia). De novo biosynthesis of triglycerides is also known as the phosphatidic acid pathway, and it is mainly associated with the liver and adipose tissue. All membrane-localized enzymes are coloured dark green in the image. First, dihydroxyacetone phosphate (or glycerone phosphate) from glycolysis is used by the cytosolic enzyme glycerol-3-phosphate dehydrogenase [NAD(+)] to synthesize sn-glycerol 3-phosphate. Second, the mitochondrial outer membrane enzyme glycerol-3-phosphate acyltransferase esterifies an acyl-group to the sn-1 position of sn-glycerol 3-phosphate to form 1-acyl-sn-glycerol 3-phosphate (lysophosphatidic acid or LPA). The next three steps are localized to the endoplasmic reticulum membrane. The enzyme 1-acyl-sn-glycerol-3-phosphate acyltransferase converts LPA into phosphatidic acid (1,2-diacyl-sn-glycerol 3-phosphate) by esterifying an acyl-group to the sn-2 position of the glycerol backbone. Next, magnesium-dependent phosphatidate phosphatase catalyzes the conversion of phosphatidic acid into diacylglycerol. Last, the enzyme diacylglycerol O-acyltransferase synthesizes triacylglycerol from diacylglycerol and a fatty acyl-CoA.

Proteins
Diacylglycerol O-acyltransferase 1 (Dgat1, Q9Z2A7); Glycerol-3-phosphate acyltransferase 1, mitochondrial (Gpam, Q61586); Phosphatidate phosphatase LPIN1 (Lpin1, Q91ZP3); 1-acyl-sn-glycerol-3-phosphate acyltransferase beta (Agpat2, Q8K3K7); Glycerol-3-phosphate dehydrogenase [NAD(+)], cytoplasmic (Gpd1, P13707)

Metabolites
Coenzyme A; DG(8:0/i-21:0/0:0); Dihydroxyacetone phosphate; Glycerol 3-phosphate; Hydrogen Ion; Isoheneicosanoyl-CoA; Isotetracosanoyl-CoA; LPA(8:0/0:0); NAD; NADH; Octanoyl-CoA; PA(8:0/i-21:0); Phosphate; TG(8:0/i-21:0/i-24:0); Water

Steps
1. NADH + Dihydroxyacetone phosphate + Hydrogen Ion => NAD + Glycerol 3-phosphate; catalysed by Glycerol-3-phosphate dehydrogenase [NAD(+)], cytoplasmic (Gpd1)
2. Octanoyl-CoA + Glycerol 3-phosphate => Coenzyme A + LPA(8:0/0:0); catalysed by Glycerol-3-phosphate acyltransferase 1, mitochondrial (Gpam)
3. Transport: LPA(8:0/0:0) [Mitochondrial Outer Membrane] => LPA(8:0/0:0) [Endoplasmic Reticulum Membrane]
4. LPA(8:0/0:0) + Isoheneicosanoyl-CoA => Coenzyme A + PA(8:0/i-21:0); catalysed by 1-acyl-sn-glycerol-3-phosphate acyltransferase beta (Agpat2)
5. Water + PA(8:0/i-21:0) => DG(8:0/i-21:0/0:0) + Phosphate; catalysed by Phosphatidate phosphatase LPIN1 (Lpin1)
6. Isotetracosanoyl-CoA + DG(8:0/i-21:0/0:0) => Coenzyme A + TG(8:0/i-21:0/i-24:0); catalysed by Diacylglycerol O-acyltransferase 1 (Dgat1)

Linked pathways
Glycolysis via Dihydroxyacetone phosphate

References
PMID 8944226, PMID 3027100, PMID 3755721, PMID 3015943, PMID 11792863, PMID 11138012, PMID 16141072

Pathway: De Novo Triacylglycerol Biosynthesis TG(8:0/i-21:0/i-24:0) (SMP0103051, PW104091)